Organism: Bos taurus
Category: Metabolite Pathway / Metabolic
Propagated by homology from SMP0017460

Description
A triglyceride (TG, triacylglycerol, TAG, or triacylglyceride) is an ester derived from glycerol and three fatty acids. Triglycerides are the main constituents of body fat in humans and other animals, as well as vegetable fat. They are also present in the blood to enable the bidirectional transference of adipose fat and blood glucose from the liver, and are a major component of human skin oils. (Wikipedia) De novo biosynthesis of triglycerides is also known as the phosphatidic acid pathway, and it is mainly associated with the liver and adipose tissue. All membrane-localized enzymes are coloured dark green in the image. First, dihydroxyacetone phosphate (or glycerone phosphate) from glycolysis is used by the cytosolic enzyme glycerol-3-phosphate dehydrogenase [NAD(+)] to synthesize sn-glycerol 3-phosphate. Second, the mitochondrial outer membrane enzyme glycerol-3-phosphate acyltransferase esterifies an acyl-group to the sn-1 position of sn-glycerol 3-phosphate to form 1-acyl-sn-glycerol 3-phosphate (lysophosphatidic acid or LPA). The next three steps are localized to the endoplasmic reticulum membrane. The enzyme 1-acyl-sn-glycerol-3-phosphate acyltransferase converts LPA into phosphatidic acid (1,2-diacyl-sn-glycerol 3-phosphate) by esterifying an acyl-group to the sn-2 position of the glycerol backbone. Next, magnesium-dependent phosphatidate phosphatase catalyzes the conversion of phosphatidic acid into diacylglycerol. Last, the enzyme diacylglycerol O-acyltransferase synthesizes triacylglycerol from diacylglycerol and a fatty acyl-CoA.

Reactions among these elements
1. Dihydroxyacetone phosphate + NADH => Glycerol 3-phosphate + NAD; catalysed by Glycerol-3-phosphate dehydrogenase [NAD(+)], cytoplasmic (GPD1)
2. Pentadecanoyl-CoA + Glycerol 3-phosphate => Coenzyme A + LysoPA(15:0/0:0); catalysed by Glycerol-3-phosphate acyltransferase (GNPAT), glycerol-3-phosphate acyltransferase
3. LysoPA(15:0/0:0) + α-Linolenoyl-CoA => Coenzyme A + PA(15:0/18:3(9Z,12Z,15Z)); catalysed by 1-Acyl-sn-glycerol-3-phosphate acyltransferase (AGPAT1)
4. PA(15:0/18:3(9Z,12Z,15Z)) + Water => DG(15:0/18:3(9Z,12Z,15Z)/0:0) + Phosphate; catalysed by Phosphatidate phosphatase
5. DG(15:0/18:3(9Z,12Z,15Z)/0:0) + Stearoyl-CoA => TG(15:0/18:3(9Z,12Z,15Z)/18:0) + Coenzyme A; catalysed by Diacylglycerol O-acyltransferase

Proteins
Glycerol-3-phosphate dehydrogenase [NAD(+)], cytoplasmic (GPD1, Q5EA88)

Metabolites
Coenzyme A; DG(15:0/18:3(9Z,12Z,15Z)/0:0); Dihydroxyacetone phosphate; Glycerol 3-phosphate; Hydrogen Ion; LysoPA(15:0/0:0); NAD; NADH; PA(15:0/18:3(9Z,12Z,15Z)); Pentadecanoyl-CoA; Phosphate; Stearoyl-CoA; TG(15:0/18:3(9Z,12Z,15Z)/18:0); Water; α-Linolenoyl-CoA

References
PMID 16305752, PMID 16276094, PMID 11860120, PMID 19393038, PMID 11827942, PMID 12077321

Pathway: De Novo Triacylglycerol Biosynthesis TG(15:0/18:3(9Z,12Z,15Z)/18:0) (SMP0151698, PW153367)